De Novo Triacylglycerol Biosynthesis TG(18:4(6Z,9Z,12Z,15Z)/20:2(11Z,14Z)/20:2(11Z,14Z)) (SMP0076062, PW077078)

Organism: Bos taurus
Category: Metabolic

Description
A triglyceride (TG, triacylglycerol, TAG, or triacylglyceride) is an ester derived from glycerol and three fatty acids. Triglycerides are the main constituents of body fat in humans and other animals, as well as vegetable fat. They are also present in the blood to enable the bidirectional transference of adipose fat and blood glucose from the liver, and are a major component of human skin oils (Wikipedia). De novo biosynthesis of triglycerides is also known as the phosphatidic acid pathway, and it is mainly associated with the liver and adipose tissue. All membrane-localized enzymes are coloured dark green in the image. First, dihydroxyacetone phosphate (or glycerone phosphate) from glycolysis is used by the cytosolic enzyme glycerol-3-phosphate dehydrogenase [NAD(+)] to synthesize sn-glycerol 3-phosphate. Second, the mitochondrial outer membrane enzyme glycerol-3-phosphate acyltransferase esterifies an acyl-group to the sn-1 position of sn-glycerol 3-phosphate to form 1-acyl-sn-glycerol 3-phosphate (lysophosphatidic acid or LPA). The next three steps are localized to the endoplasmic reticulum membrane. The enzyme 1-acyl-sn-glycerol-3-phosphate acyltransferase converts LPA into phosphatidic acid (1,2-diacyl-sn-glycerol 3-phosphate) by esterifying an acyl-group to the sn-2 position of the glycerol backbone. Next, magnesium-dependent phosphatidate phosphatase catalyzes the conversion of phosphatidic acid into diacylglycerol. Last, the enzyme diacylglycerol O-acyltransferase synthesizes triacylglycerol from diacylglycerol and a fatty acyl-CoA.

Steps
1. NADH + Dihydroxyacetone phosphate + Hydrogen Ion => NAD + Glycerol 3-phosphate; catalyst: Glycerol-3-phosphate dehydrogenase [NAD(+)], cytoplasmic (GPD1)
2. Glycerol 3-phosphate + Stearidonoyl-CoA => Coenzyme A + LPA(18:4(6Z,9Z,12Z,15Z)/0:0); catalyst: Dihydroxyacetone phosphate acyltransferase (GNPAT)
3. Transport: LPA(18:4(6Z,9Z,12Z,15Z)/0:0) [Mitochondrial Outer Membrane] => LPA(18:4(6Z,9Z,12Z,15Z)/0:0) [Endoplasmic Reticulum Membrane]
4. LPA(18:4(6Z,9Z,12Z,15Z)/0:0) + Eicosadienoyl-CoA => Coenzyme A + PA(18:4(6Z,9Z,12Z,15Z)/20:2(11Z,14Z)); catalyst: 1-acyl-sn-glycerol-3-phosphate acyltransferase alpha (AGPAT1)
5. Water + PA(18:4(6Z,9Z,12Z,15Z)/20:2(11Z,14Z)) => DG(18:4(6Z,9Z,12Z,15Z)/20:2(11Z,14Z)/0:0) + Phosphate; catalyst: Lipin 1 (LPIN1)
6. DG(18:4(6Z,9Z,12Z,15Z)/20:2(11Z,14Z)/0:0) + Eicosadienoyl-CoA => Coenzyme A + TG(18:4(6Z,9Z,12Z,15Z)/20:2(11Z,14Z)/20:2(11Z,14Z)); catalyst: Diacylglycerol O-acyltransferase 1 (DGAT1)

Linked pathways
Glycolysis via Dihydroxyacetone phosphate

Proteins
Glycerol-3-phosphate dehydrogenase [NAD(+)], cytoplasmic (GPD1, Q5EA88); Dihydroxyacetone phosphate acyltransferase (GNPAT, A4IF87); Lipin 1 (LPIN1, E1BPE8); Diacylglycerol O-acyltransferase 1 (DGAT1, Q8MK44); 1-acyl-sn-glycerol-3-phosphate acyltransferase alpha (AGPAT1, Q95JH2)

Metabolites
Coenzyme A; DG(18:4(6Z,9Z,12Z,15Z)/20:2(11Z,14Z)/0:0); Dihydroxyacetone phosphate; Eicosadienoyl-CoA; Glycerol 3-phosphate; Hydrogen Ion; LPA(18:4(6Z,9Z,12Z,15Z)/0:0); NAD; NADH; PA(18:4(6Z,9Z,12Z,15Z)/20:2(11Z,14Z)); Phosphate; Stearidonoyl-CoA; TG(18:4(6Z,9Z,12Z,15Z)/20:2(11Z,14Z)/20:2(11Z,14Z)); Water